One subsystem of merlinH99 (sysyboom/iCNG99), a genome-scale metabolic model of an organism or community that the file does not name: 3 reactions.

reaction | equation | compartment | EC | gene rule | PMID
3,5-Dehydroshikimate <=> Gallate | 3,5-Dehydroshikimate <-> Gallate | system | - | - | -
2,4-Dihydroxycinnamoyl-CoA <=> Umbelliferone + CoA | 2,4-Dihydroxycinnamoyl-CoA <-> Umbelliferone + CoA | system | - | - | -
6-Hydroxyferuloyl-CoA <=> Scopoletin + CoA | 6-Hydroxyferuloyl-CoA <-> Scopoletin + CoA | system | - | - | -

Subsystem: Biosynthesis of various plant secondary metabolites